SLIME reaction in Saccharomyces cerevisiae S288C (part 2 of 2)
Subsystem of The Consensus Genome-Scale Metabolic Model of Yeast (hongzhonglu/digital_cell_course), a genome-scale metabolic model of Saccharomyces cerevisiae S288C. It holds 188 reactions.

96. triglyceride (1-16:0, 2-18:1, 3-18:1) [endoplasmic reticulum membrane] SLIME rxn
   triglyceride (1-16:0, 2-18:1, 3-18:1) [endoplasmic reticulum membrane] => 0.859411 triglyceride backbone [endoplasmic reticulum membrane] + 0.256429 C16:0 chain [cytoplasm] + 0.564934 C18:1 chain [cytoplasm]
   Note: pseudo-reaction part of the SLIMEr formalism (PR #112); units in mg/gDWh

97. triglyceride (1-16:1, 2-16:1, 3-18:1) [endoplasmic reticulum membrane] SLIME rxn
   triglyceride (1-16:1, 2-16:1, 3-18:1) [endoplasmic reticulum membrane] => 0.829342 triglyceride backbone [endoplasmic reticulum membrane] + 0.508826 C16:1 chain [cytoplasm] + 0.282467 C18:1 chain [cytoplasm]
   Note: pseudo-reaction part of the SLIMEr formalism (PR #112); units in mg/gDWh

98. triglyceride (1-16:1, 2-18:1, 3-18:1) [endoplasmic reticulum membrane] SLIME rxn
   triglyceride (1-16:1, 2-18:1, 3-18:1) [endoplasmic reticulum membrane] => 0.857395 triglyceride backbone [endoplasmic reticulum membrane] + 0.254413 C16:1 chain [cytoplasm] + 0.564934 C18:1 chain [cytoplasm]
   Note: pseudo-reaction part of the SLIMEr formalism (PR #112); units in mg/gDWh

99. triglyceride (1-18:0, 2-16:1, 3-18:1) [endoplasmic reticulum membrane] SLIME rxn
   triglyceride (1-18:0, 2-16:1, 3-18:1) [endoplasmic reticulum membrane] => 0.859411 triglyceride backbone [endoplasmic reticulum membrane] + 0.254413 C16:1 chain [cytoplasm] + 0.284483 C18:0 chain [cytoplasm] + 0.282467 C18:1 chain [cytoplasm]
   Note: pseudo-reaction part of the SLIMEr formalism (PR #112); units in mg/gDWh

100. triglyceride (1-18:0, 2-18:1, 3-18:1) [endoplasmic reticulum membrane] SLIME rxn
   triglyceride (1-18:0, 2-18:1, 3-18:1) [endoplasmic reticulum membrane] => 0.887465 triglyceride backbone [endoplasmic reticulum membrane] + 0.284483 C18:0 chain [cytoplasm] + 0.564934 C18:1 chain [cytoplasm]
   Note: pseudo-reaction part of the SLIMEr formalism (PR #112); units in mg/gDWh

101. triglyceride (1-18:1, 2-16:1, 3-18:1) [endoplasmic reticulum membrane] SLIME rxn
   triglyceride (1-18:1, 2-16:1, 3-18:1) [endoplasmic reticulum membrane] => 0.857395 triglyceride backbone [endoplasmic reticulum membrane] + 0.254413 C16:1 chain [cytoplasm] + 0.564934 C18:1 chain [cytoplasm]
   Note: pseudo-reaction part of the SLIMEr formalism (PR #112); units in mg/gDWh

102. triglyceride (1-18:1, 2-18:1, 3-18:1) [endoplasmic reticulum membrane] SLIME rxn
   triglyceride (1-18:1, 2-18:1, 3-18:1) [endoplasmic reticulum membrane] => 0.885449 triglyceride backbone [endoplasmic reticulum membrane] + 0.8474 C18:1 chain [cytoplasm]
   Note: pseudo-reaction part of the SLIMEr formalism (PR #112); units in mg/gDWh

103. ceramide-1 (C24) [Golgi] SLIME rxn
   ceramide-1 (C24) [Golgi] => 0.652142 ceramide backbone [Golgi] + 0.284483 C18:0 chain [cytoplasm] + 0.368644 C24:0 chain [cytoplasm]
   Note: pseudo-reaction part of the SLIMEr formalism (PR #112); units in mg/gDWh

104. ceramide-1 (C26) [Golgi] SLIME rxn
   ceramide-1 (C26) [Golgi] => 0.680196 ceramide backbone [Golgi] + 0.284483 C18:0 chain [cytoplasm] + 0.396698 C26:0 chain [cytoplasm]
   Note: pseudo-reaction part of the SLIMEr formalism (PR #112); units in mg/gDWh

105. ceramide-2 (C24) [Golgi] SLIME rxn
   ceramide-2 (C24) [Golgi] => 0.668141 ceramide backbone [Golgi] + 0.284483 C18:0 chain [cytoplasm] + 0.368644 C24:0 chain [cytoplasm]
   Note: pseudo-reaction part of the SLIMEr formalism (PR #112); units in mg/gDWh

106. ceramide-2 (C26) [Golgi] SLIME rxn
   ceramide-2 (C26) [Golgi] => 0.696195 ceramide backbone [Golgi] + 0.284483 C18:0 chain [cytoplasm] + 0.396698 C26:0 chain [cytoplasm]
   Note: pseudo-reaction part of the SLIMEr formalism (PR #112); units in mg/gDWh

107. ceramide-2' (C24) [Golgi] SLIME rxn
   ceramide-2' (C24) [Golgi] => 0.668141 ceramide backbone [Golgi] + 0.284483 C18:0 chain [cytoplasm] + 0.368644 C24:0 chain [cytoplasm]
   Note: pseudo-reaction part of the SLIMEr formalism (PR #112); units in mg/gDWh

108. ceramide-2' (C26) [Golgi] SLIME rxn
   ceramide-2' (C26) [Golgi] => 0.696195 ceramide backbone [Golgi] + 0.284483 C18:0 chain [cytoplasm] + 0.396698 C26:0 chain [cytoplasm]
   Note: pseudo-reaction part of the SLIMEr formalism (PR #112); units in mg/gDWh

109. ceramide-3 (C24) [Golgi] SLIME rxn
   ceramide-3 (C24) [Golgi] => 0.684141 ceramide backbone [Golgi] + 0.284483 C18:0 chain [cytoplasm] + 0.368644 C24:0 chain [cytoplasm]
   Note: pseudo-reaction part of the SLIMEr formalism (PR #112); units in mg/gDWh

110. ceramide-3 (C26) [Golgi] SLIME rxn
   ceramide-3 (C26) [Golgi] => 0.712194 ceramide backbone [Golgi] + 0.284483 C18:0 chain [cytoplasm] + 0.396698 C26:0 chain [cytoplasm]
   Note: pseudo-reaction part of the SLIMEr formalism (PR #112); units in mg/gDWh

111. ceramide-4 (C24) [Golgi] SLIME rxn
   ceramide-4 (C24) [Golgi] => 0.70014 ceramide backbone [Golgi] + 0.284483 C18:0 chain [cytoplasm] + 0.368644 C24:0 chain [cytoplasm]
   Note: pseudo-reaction part of the SLIMEr formalism (PR #112); units in mg/gDWh

112. ceramide-4 (C26) [Golgi] SLIME rxn
   ceramide-4 (C26) [Golgi] => 0.728194 ceramide backbone [Golgi] + 0.284483 C18:0 chain [cytoplasm] + 0.396698 C26:0 chain [cytoplasm]
   Note: pseudo-reaction part of the SLIMEr formalism (PR #112); units in mg/gDWh

113. phytosphingosine [endoplasmic reticulum] SLIME rxn
   phytosphingosine [endoplasmic reticulum] => 0.317513 long-chain base backbone [endoplasmic reticulum] + 0.284483 C18:0 chain [cytoplasm]
   Note: pseudo-reaction part of the SLIMEr formalism (PR #112); units in mg/gDWh

114. phytosphingosine 1-phosphate [endoplasmic reticulum] SLIME rxn
   phytosphingosine 1-phosphate [endoplasmic reticulum] => 0.397493 long-chain base phosphate backbone [endoplasmic reticulum] + 0.284483 C18:0 chain [cytoplasm]
   Note: pseudo-reaction part of the SLIMEr formalism (PR #112); units in mg/gDWh

115. sphinganine [endoplasmic reticulum] SLIME rxn
   sphinganine [endoplasmic reticulum] => 0.302521 long-chain base backbone [endoplasmic reticulum] + 0.284483 C18:0 chain [cytoplasm]
   Note: pseudo-reaction part of the SLIMEr formalism (PR #112); units in mg/gDWh

116. sphinganine 1-phosphate [endoplasmic reticulum] SLIME rxn
   sphinganine 1-phosphate [endoplasmic reticulum] => 0.380485 long-chain base phosphate backbone [endoplasmic reticulum] + 0.284483 C18:0 chain [cytoplasm]
   Note: pseudo-reaction part of the SLIMEr formalism (PR #112); units in mg/gDWh

117. phosphatidate (1-16:0, 2-16:1) [endoplasmic reticulum membrane] SLIME rxn
   phosphatidate (1-16:0, 2-16:1) [endoplasmic reticulum membrane] => 0.64487 phosphatidate backbone [endoplasmic reticulum membrane] + 0.256429 C16:0 chain [cytoplasm] + 0.254413 C16:1 chain [cytoplasm]
   Note: pseudo-reaction part of the SLIMEr formalism (PR #112); units in mg/gDWh

118. phosphatidate (1-16:0, 2-18:1) [endoplasmic reticulum membrane] SLIME rxn
   phosphatidate (1-16:0, 2-18:1) [endoplasmic reticulum membrane] => 0.67494 phosphatidate backbone [endoplasmic reticulum membrane] + 0.256429 C16:0 chain [cytoplasm] + 0.282467 C18:1 chain [cytoplasm]
   Note: pseudo-reaction part of the SLIMEr formalism (PR #112); units in mg/gDWh

119. phosphatidate (1-16:1, 2-16:1) [endoplasmic reticulum membrane] SLIME rxn
   phosphatidate (1-16:1, 2-16:1) [endoplasmic reticulum membrane] => 0.64487 phosphatidate backbone [endoplasmic reticulum membrane] + 0.508826 C16:1 chain [cytoplasm]
   Note: pseudo-reaction part of the SLIMEr formalism (PR #112); units in mg/gDWh

120. phosphatidate (1-16:1, 2-18:1) [endoplasmic reticulum membrane] SLIME rxn
   phosphatidate (1-16:1, 2-18:1) [endoplasmic reticulum membrane] => 0.672924 phosphatidate backbone [endoplasmic reticulum membrane] + 0.254413 C16:1 chain [cytoplasm] + 0.282467 C18:1 chain [cytoplasm]
   Note: pseudo-reaction part of the SLIMEr formalism (PR #112); units in mg/gDWh

121. phosphatidate (1-18:0, 2-16:1) [endoplasmic reticulum membrane] SLIME rxn
   phosphatidate (1-18:0, 2-16:1) [endoplasmic reticulum membrane] => 0.67494 phosphatidate backbone [endoplasmic reticulum membrane] + 0.254413 C16:1 chain [cytoplasm] + 0.284483 C18:0 chain [cytoplasm]
   Note: pseudo-reaction part of the SLIMEr formalism (PR #112); units in mg/gDWh

122. phosphatidate (1-18:0, 2-18:1) [endoplasmic reticulum membrane] SLIME rxn
   phosphatidate (1-18:0, 2-18:1) [endoplasmic reticulum membrane] => 0.702993 phosphatidate backbone [endoplasmic reticulum membrane] + 0.284483 C18:0 chain [cytoplasm] + 0.282467 C18:1 chain [cytoplasm]
   Note: pseudo-reaction part of the SLIMEr formalism (PR #112); units in mg/gDWh

123. phosphatidate (1-18:1, 2-16:1) [endoplasmic reticulum membrane] SLIME rxn
   phosphatidate (1-18:1, 2-16:1) [endoplasmic reticulum membrane] => 0.672924 phosphatidate backbone [endoplasmic reticulum membrane] + 0.254413 C16:1 chain [cytoplasm] + 0.282467 C18:1 chain [cytoplasm]
   Note: pseudo-reaction part of the SLIMEr formalism (PR #112); units in mg/gDWh

124. phosphatidate (1-18:1, 2-18:1) [endoplasmic reticulum membrane] SLIME rxn
   phosphatidate (1-18:1, 2-18:1) [endoplasmic reticulum membrane] => 0.700978 phosphatidate backbone [endoplasmic reticulum membrane] + 0.564934 C18:1 chain [cytoplasm]
   Note: pseudo-reaction part of the SLIMEr formalism (PR #112); units in mg/gDWh

125. diglyceride (1-16:0, 2-16:1) [endoplasmic reticulum membrane] SLIME rxn
   diglyceride (1-16:0, 2-16:1) [endoplasmic reticulum membrane] => 0.568922 diglyceride backbone [endoplasmic reticulum membrane] + 0.256429 C16:0 chain [cytoplasm] + 0.254413 C16:1 chain [cytoplasm]
   Note: pseudo-reaction part of the SLIMEr formalism (PR #112); units in mg/gDWh

126. diglyceride (1-16:0, 2-18:1) [endoplasmic reticulum membrane] SLIME rxn
   diglyceride (1-16:0, 2-18:1) [endoplasmic reticulum membrane] => 0.59496 diglyceride backbone [endoplasmic reticulum membrane] + 0.256429 C16:0 chain [cytoplasm] + 0.282467 C18:1 chain [cytoplasm]
   Note: pseudo-reaction part of the SLIMEr formalism (PR #112); units in mg/gDWh

127. diglyceride (1-16:1, 2-16:1) [endoplasmic reticulum membrane] SLIME rxn
   diglyceride (1-16:1, 2-16:1) [endoplasmic reticulum membrane] => 0.56489 diglyceride backbone [endoplasmic reticulum membrane] + 0.508826 C16:1 chain [cytoplasm]
   Note: pseudo-reaction part of the SLIMEr formalism (PR #112); units in mg/gDWh

128. diglyceride (1-16:1, 2-18:1) [endoplasmic reticulum membrane] SLIME rxn
   diglyceride (1-16:1, 2-18:1) [endoplasmic reticulum membrane] => 0.592944 diglyceride backbone [endoplasmic reticulum membrane] + 0.254413 C16:1 chain [cytoplasm] + 0.282467 C18:1 chain [cytoplasm]
   Note: pseudo-reaction part of the SLIMEr formalism (PR #112); units in mg/gDWh

129. diglyceride (1-18:0, 2-16:1) [endoplasmic reticulum membrane] SLIME rxn
   diglyceride (1-18:0, 2-16:1) [endoplasmic reticulum membrane] => 0.59496 diglyceride backbone [endoplasmic reticulum membrane] + 0.254413 C16:1 chain [cytoplasm] + 0.284483 C18:0 chain [cytoplasm]
   Note: pseudo-reaction part of the SLIMEr formalism (PR #112); units in mg/gDWh

130. diglyceride (1-18:0, 2-18:1) [endoplasmic reticulum membrane] SLIME rxn
   diglyceride (1-18:0, 2-18:1) [endoplasmic reticulum membrane] => 0.623014 diglyceride backbone [endoplasmic reticulum membrane] + 0.284483 C18:0 chain [cytoplasm] + 0.282467 C18:1 chain [cytoplasm]
   Note: pseudo-reaction part of the SLIMEr formalism (PR #112); units in mg/gDWh

131. diglyceride (1-18:1, 2-16:1) [endoplasmic reticulum membrane] SLIME rxn
   diglyceride (1-18:1, 2-16:1) [endoplasmic reticulum membrane] => 0.592944 diglyceride backbone [endoplasmic reticulum membrane] + 0.254413 C16:1 chain [cytoplasm] + 0.282467 C18:1 chain [cytoplasm]
   Note: pseudo-reaction part of the SLIMEr formalism (PR #112); units in mg/gDWh

132. diglyceride (1-18:1, 2-18:1) [endoplasmic reticulum membrane] SLIME rxn
   diglyceride (1-18:1, 2-18:1) [endoplasmic reticulum membrane] => 0.620998 diglyceride backbone [endoplasmic reticulum membrane] + 0.564934 C18:1 chain [cytoplasm]
   Note: pseudo-reaction part of the SLIMEr formalism (PR #112); units in mg/gDWh

133. sn-2-acyl-1-lysophosphatidylinositol (16:1) [endoplasmic reticulum membrane] SLIME rxn
   sn-2-acyl-1-lysophosphatidylinositol (16:1) [endoplasmic reticulum membrane] => 0.564567 sn-2-acyl-1-lysophosphatidylinositol backbone [endoplasmic reticulum membrane] + 0.254413 C16:1 chain [cytoplasm]
   Note: pseudo-reaction part of the SLIMEr formalism (PR #112); units in mg/gDWh

134. sn-2-acyl-1-lysophosphatidylinositol (18:1) [endoplasmic reticulum membrane] SLIME rxn
   sn-2-acyl-1-lysophosphatidylinositol (18:1) [endoplasmic reticulum membrane] => 0.592621 sn-2-acyl-1-lysophosphatidylinositol backbone [endoplasmic reticulum membrane] + 0.282467 C18:1 chain [cytoplasm]
   Note: pseudo-reaction part of the SLIMEr formalism (PR #112); units in mg/gDWh

135. phosphatidylglycerol (1-16:0, 2-16:1) [mitochondrial membrane] SLIME rxn
   phosphatidylglycerol (1-16:0, 2-16:1) [mitochondrial membrane] => 0.720965 phosphatidylglycerol backbone [mitochondrial membrane] + 0.256429 C16:0 chain [cytoplasm] + 0.254413 C16:1 chain [cytoplasm]
   Note: pseudo-reaction part of the SLIMEr formalism (PR #112); units in mg/gDWh

136. phosphatidylglycerol (1-16:1, 2-16:1) [mitochondrial membrane] SLIME rxn
   phosphatidylglycerol (1-16:1, 2-16:1) [mitochondrial membrane] => 0.71895 phosphatidylglycerol backbone [mitochondrial membrane] + 0.508826 C16:1 chain [cytoplasm]
   Note: pseudo-reaction part of the SLIMEr formalism (PR #112); units in mg/gDWh

137. phosphatidylglycerol (1-18:0, 2-16:1) [mitochondrial membrane] SLIME rxn
   phosphatidylglycerol (1-18:0, 2-16:1) [mitochondrial membrane] => 0.749019 phosphatidylglycerol backbone [mitochondrial membrane] + 0.254413 C16:1 chain [cytoplasm] + 0.284483 C18:0 chain [cytoplasm]
   Note: pseudo-reaction part of the SLIMEr formalism (PR #112); units in mg/gDWh

138. phosphatidylglycerol (1-18:1, 2-16:1) [mitochondrial membrane] SLIME rxn
   phosphatidylglycerol (1-18:1, 2-16:1) [mitochondrial membrane] => 0.747003 phosphatidylglycerol backbone [mitochondrial membrane] + 0.254413 C16:1 chain [cytoplasm] + 0.282467 C18:1 chain [cytoplasm]
   Note: pseudo-reaction part of the SLIMEr formalism (PR #112); units in mg/gDWh

139. phosphatidylglycerol (1-16:0, 2-18:1) [mitochondrial membrane] SLIME rxn
   phosphatidylglycerol (1-16:0, 2-18:1) [mitochondrial membrane] => 0.749019 phosphatidylglycerol backbone [mitochondrial membrane] + 0.256429 C16:0 chain [cytoplasm] + 0.282467 C18:1 chain [cytoplasm]
   Note: pseudo-reaction part of the SLIMEr formalism (PR #112); units in mg/gDWh

140. phosphatidylglycerol (1-16:1, 2-18:1) [mitochondrial membrane] SLIME rxn
   phosphatidylglycerol (1-16:1, 2-18:1) [mitochondrial membrane] => 0.747003 phosphatidylglycerol backbone [mitochondrial membrane] + 0.254413 C16:1 chain [cytoplasm] + 0.282467 C18:1 chain [cytoplasm]
   Note: pseudo-reaction part of the SLIMEr formalism (PR #112); units in mg/gDWh

141. cardiolipin (1-16:0, 2-16:1, 3-16:0, 4-16:1) [mitochondrial membrane] SLIME rxn
   cardiolipin (1-16:0, 2-16:1, 3-16:0, 4-16:1) [mitochondrial membrane] => 1.35185 cardiolipin backbone [mitochondrial membrane] + 0.512858 C16:0 chain [cytoplasm] + 0.508826 C16:1 chain [cytoplasm]
   Note: pseudo-reaction part of the SLIMEr formalism (PR #112); units in mg/gDWh

142. cardiolipin (1-16:0, 2-16:1, 3-16:1, 4-16:1) [mitochondrial membrane] SLIME rxn
   cardiolipin (1-16:0, 2-16:1, 3-16:1, 4-16:1) [mitochondrial membrane] => 1.34782 cardiolipin backbone [mitochondrial membrane] + 0.256429 C16:0 chain [cytoplasm] + 0.763239 C16:1 chain [cytoplasm]
   Note: pseudo-reaction part of the SLIMEr formalism (PR #112); units in mg/gDWh

143. cardiolipin (1-16:0, 2-16:1, 3-18:0, 4-16:1) [mitochondrial membrane] SLIME rxn
   cardiolipin (1-16:0, 2-16:1, 3-18:0, 4-16:1) [mitochondrial membrane] => 1.37991 cardiolipin backbone [mitochondrial membrane] + 0.256429 C16:0 chain [cytoplasm] + 0.508826 C16:1 chain [cytoplasm] + 0.284483 C18:0 chain [cytoplasm]
   Note: pseudo-reaction part of the SLIMEr formalism (PR #112); units in mg/gDWh

144. cardiolipin (1-16:0, 2-16:1, 3-18:1, 4-16:1) [mitochondrial membrane] SLIME rxn
   cardiolipin (1-16:0, 2-16:1, 3-18:1, 4-16:1) [mitochondrial membrane] => 1.37587 cardiolipin backbone [mitochondrial membrane] + 0.256429 C16:0 chain [cytoplasm] + 0.508826 C16:1 chain [cytoplasm] + 0.282467 C18:1 chain [cytoplasm]
   Note: pseudo-reaction part of the SLIMEr formalism (PR #112); units in mg/gDWh

145. cardiolipin (1-16:0, 2-16:1, 3-16:0, 4-18:1) [mitochondrial membrane] SLIME rxn
   cardiolipin (1-16:0, 2-16:1, 3-16:0, 4-18:1) [mitochondrial membrane] => 1.37991 cardiolipin backbone [mitochondrial membrane] + 0.512858 C16:0 chain [cytoplasm] + 0.254413 C16:1 chain [cytoplasm] + 0.282467 C18:1 chain [cytoplasm]
   Note: pseudo-reaction part of the SLIMEr formalism (PR #112); units in mg/gDWh

146. cardiolipin (1-16:0, 2-16:1, 3-16:1, 4-18:1) [mitochondrial membrane] SLIME rxn
   cardiolipin (1-16:0, 2-16:1, 3-16:1, 4-18:1) [mitochondrial membrane] => 1.37587 cardiolipin backbone [mitochondrial membrane] + 0.256429 C16:0 chain [cytoplasm] + 0.508826 C16:1 chain [cytoplasm] + 0.282467 C18:1 chain [cytoplasm]
   Note: pseudo-reaction part of the SLIMEr formalism (PR #112); units in mg/gDWh

147. cardiolipin (1-16:1, 2-16:1, 3-16:0, 4-16:1) [mitochondrial membrane] SLIME rxn
   cardiolipin (1-16:1, 2-16:1, 3-16:0, 4-16:1) [mitochondrial membrane] => 1.34984 cardiolipin backbone [mitochondrial membrane] + 0.256429 C16:0 chain [cytoplasm] + 0.763239 C16:1 chain [cytoplasm]
   Note: pseudo-reaction part of the SLIMEr formalism (PR #112); units in mg/gDWh

148. cardiolipin (1-16:1, 2-16:1, 3-16:1, 4-16:1) [mitochondrial membrane] SLIME rxn
   cardiolipin (1-16:1, 2-16:1, 3-16:1, 4-16:1) [mitochondrial membrane] => 1.3458 cardiolipin backbone [mitochondrial membrane] + 1.01765 C16:1 chain [cytoplasm]
   Note: pseudo-reaction part of the SLIMEr formalism (PR #112); units in mg/gDWh

149. cardiolipin (1-16:1, 2-16:1, 3-18:0, 4-16:1) [mitochondrial membrane] SLIME rxn
   cardiolipin (1-16:1, 2-16:1, 3-18:0, 4-16:1) [mitochondrial membrane] => 1.37789 cardiolipin backbone [mitochondrial membrane] + 0.763239 C16:1 chain [cytoplasm] + 0.284483 C18:0 chain [cytoplasm]
   Note: pseudo-reaction part of the SLIMEr formalism (PR #112); units in mg/gDWh

150. cardiolipin (1-16:1, 2-16:1, 3-18:1, 4-16:1) [mitochondrial membrane] SLIME rxn
   cardiolipin (1-16:1, 2-16:1, 3-18:1, 4-16:1) [mitochondrial membrane] => 1.37386 cardiolipin backbone [mitochondrial membrane] + 0.763239 C16:1 chain [cytoplasm] + 0.282467 C18:1 chain [cytoplasm]
   Note: pseudo-reaction part of the SLIMEr formalism (PR #112); units in mg/gDWh

151. cardiolipin (1-16:1, 2-16:1, 3-16:0, 4-18:1) [mitochondrial membrane] SLIME rxn
   cardiolipin (1-16:1, 2-16:1, 3-16:0, 4-18:1) [mitochondrial membrane] => 1.37789 cardiolipin backbone [mitochondrial membrane] + 0.256429 C16:0 chain [cytoplasm] + 0.508826 C16:1 chain [cytoplasm] + 0.282467 C18:1 chain [cytoplasm]
   Note: pseudo-reaction part of the SLIMEr formalism (PR #112); units in mg/gDWh

152. cardiolipin (1-16:1, 2-16:1, 3-16:1, 4-18:1) [mitochondrial membrane] SLIME rxn
   cardiolipin (1-16:1, 2-16:1, 3-16:1, 4-18:1) [mitochondrial membrane] => 1.37386 cardiolipin backbone [mitochondrial membrane] + 0.763239 C16:1 chain [cytoplasm] + 0.282467 C18:1 chain [cytoplasm]
   Note: pseudo-reaction part of the SLIMEr formalism (PR #112); units in mg/gDWh

153. cardiolipin (1-18:0, 2-16:1, 3-16:0, 4-16:1) [mitochondrial membrane] SLIME rxn
   cardiolipin (1-18:0, 2-16:1, 3-16:0, 4-16:1) [mitochondrial membrane] => 1.37991 cardiolipin backbone [mitochondrial membrane] + 0.256429 C16:0 chain [cytoplasm] + 0.508826 C16:1 chain [cytoplasm] + 0.284483 C18:0 chain [cytoplasm]
   Note: pseudo-reaction part of the SLIMEr formalism (PR #112); units in mg/gDWh

154. cardiolipin (1-18:0, 2-16:1, 3-16:1, 4-16:1) [mitochondrial membrane] SLIME rxn
   cardiolipin (1-18:0, 2-16:1, 3-16:1, 4-16:1) [mitochondrial membrane] => 1.37587 cardiolipin backbone [mitochondrial membrane] + 0.763239 C16:1 chain [cytoplasm] + 0.284483 C18:0 chain [cytoplasm]
   Note: pseudo-reaction part of the SLIMEr formalism (PR #112); units in mg/gDWh

155. cardiolipin (1-18:0, 2-16:1, 3-18:0, 4-16:1) [mitochondrial membrane] SLIME rxn
   cardiolipin (1-18:0, 2-16:1, 3-18:0, 4-16:1) [mitochondrial membrane] => 1.40796 cardiolipin backbone [mitochondrial membrane] + 0.508826 C16:1 chain [cytoplasm] + 0.568965 C18:0 chain [cytoplasm]
   Note: pseudo-reaction part of the SLIMEr formalism (PR #112); units in mg/gDWh

156. cardiolipin (1-18:0, 2-16:1, 3-18:1, 4-16:1) [mitochondrial membrane] SLIME rxn
   cardiolipin (1-18:0, 2-16:1, 3-18:1, 4-16:1) [mitochondrial membrane] => 1.40393 cardiolipin backbone [mitochondrial membrane] + 0.508826 C16:1 chain [cytoplasm] + 0.284483 C18:0 chain [cytoplasm] + 0.282467 C18:1 chain [cytoplasm]
   Note: pseudo-reaction part of the SLIMEr formalism (PR #112); units in mg/gDWh

157. cardiolipin (1-18:0, 2-16:1, 3-16:0, 4-18:1) [mitochondrial membrane] SLIME rxn
   cardiolipin (1-18:0, 2-16:1, 3-16:0, 4-18:1) [mitochondrial membrane] => 1.40796 cardiolipin backbone [mitochondrial membrane] + 0.256429 C16:0 chain [cytoplasm] + 0.254413 C16:1 chain [cytoplasm] + 0.284483 C18:0 chain [cytoplasm] + 0.282467 C18:1 chain [cytoplasm]
   Note: pseudo-reaction part of the SLIMEr formalism (PR #112); units in mg/gDWh

158. cardiolipin (1-18:0, 2-16:1, 3-16:1, 4-18:1) [mitochondrial membrane] SLIME rxn
   cardiolipin (1-18:0, 2-16:1, 3-16:1, 4-18:1) [mitochondrial membrane] => 1.40393 cardiolipin backbone [mitochondrial membrane] + 0.508826 C16:1 chain [cytoplasm] + 0.284483 C18:0 chain [cytoplasm] + 0.282467 C18:1 chain [cytoplasm]
   Note: pseudo-reaction part of the SLIMEr formalism (PR #112); units in mg/gDWh

159. cardiolipin (1-18:1, 2-16:1, 3-16:0, 4-16:1) [mitochondrial membrane] SLIME rxn
   cardiolipin (1-18:1, 2-16:1, 3-16:0, 4-16:1) [mitochondrial membrane] => 1.37789 cardiolipin backbone [mitochondrial membrane] + 0.256429 C16:0 chain [cytoplasm] + 0.508826 C16:1 chain [cytoplasm] + 0.282467 C18:1 chain [cytoplasm]
   Note: pseudo-reaction part of the SLIMEr formalism (PR #112); units in mg/gDWh

160. cardiolipin (1-18:1, 2-16:1, 3-16:1, 4-16:1) [mitochondrial membrane] SLIME rxn
   cardiolipin (1-18:1, 2-16:1, 3-16:1, 4-16:1) [mitochondrial membrane] => 1.37386 cardiolipin backbone [mitochondrial membrane] + 0.763239 C16:1 chain [cytoplasm] + 0.282467 C18:1 chain [cytoplasm]
   Note: pseudo-reaction part of the SLIMEr formalism (PR #112); units in mg/gDWh

161. cardiolipin (1-18:1, 2-16:1, 3-18:0, 4-16:1) [mitochondrial membrane] SLIME rxn
   cardiolipin (1-18:1, 2-16:1, 3-18:0, 4-16:1) [mitochondrial membrane] => 1.40594 cardiolipin backbone [mitochondrial membrane] + 0.508826 C16:1 chain [cytoplasm] + 0.284483 C18:0 chain [cytoplasm] + 0.282467 C18:1 chain [cytoplasm]
   Note: pseudo-reaction part of the SLIMEr formalism (PR #112); units in mg/gDWh

162. cardiolipin (1-18:1, 2-16:1, 3-18:1, 4-16:1) [mitochondrial membrane] SLIME rxn
   cardiolipin (1-18:1, 2-16:1, 3-18:1, 4-16:1) [mitochondrial membrane] => 1.40191 cardiolipin backbone [mitochondrial membrane] + 0.508826 C16:1 chain [cytoplasm] + 0.564934 C18:1 chain [cytoplasm]
   Note: pseudo-reaction part of the SLIMEr formalism (PR #112); units in mg/gDWh

163. cardiolipin (1-18:1, 2-16:1, 3-16:0, 4-18:1) [mitochondrial membrane] SLIME rxn
   cardiolipin (1-18:1, 2-16:1, 3-16:0, 4-18:1) [mitochondrial membrane] => 1.40594 cardiolipin backbone [mitochondrial membrane] + 0.256429 C16:0 chain [cytoplasm] + 0.254413 C16:1 chain [cytoplasm] + 0.564934 C18:1 chain [cytoplasm]
   Note: pseudo-reaction part of the SLIMEr formalism (PR #112); units in mg/gDWh

164. cardiolipin (1-18:1, 2-16:1, 3-16:1, 4-18:1) [mitochondrial membrane] SLIME rxn
   cardiolipin (1-18:1, 2-16:1, 3-16:1, 4-18:1) [mitochondrial membrane] => 1.40191 cardiolipin backbone [mitochondrial membrane] + 0.508826 C16:1 chain [cytoplasm] + 0.564934 C18:1 chain [cytoplasm]
   Note: pseudo-reaction part of the SLIMEr formalism (PR #112); units in mg/gDWh

165. cardiolipin (1-16:0, 2-18:1, 3-16:0, 4-16:1) [mitochondrial membrane] SLIME rxn
   cardiolipin (1-16:0, 2-18:1, 3-16:0, 4-16:1) [mitochondrial membrane] => 1.37991 cardiolipin backbone [mitochondrial membrane] + 0.512858 C16:0 chain [cytoplasm] + 0.254413 C16:1 chain [cytoplasm] + 0.282467 C18:1 chain [cytoplasm]
   Note: pseudo-reaction part of the SLIMEr formalism (PR #112); units in mg/gDWh

166. cardiolipin (1-16:0, 2-18:1, 3-16:1, 4-16:1) [mitochondrial membrane] SLIME rxn
   cardiolipin (1-16:0, 2-18:1, 3-16:1, 4-16:1) [mitochondrial membrane] => 1.37587 cardiolipin backbone [mitochondrial membrane] + 0.256429 C16:0 chain [cytoplasm] + 0.508826 C16:1 chain [cytoplasm] + 0.282467 C18:1 chain [cytoplasm]
   Note: pseudo-reaction part of the SLIMEr formalism (PR #112); units in mg/gDWh

167. cardiolipin (1-16:0, 2-18:1, 3-18:0, 4-16:1) [mitochondrial membrane] SLIME rxn
   cardiolipin (1-16:0, 2-18:1, 3-18:0, 4-16:1) [mitochondrial membrane] => 1.40796 cardiolipin backbone [mitochondrial membrane] + 0.256429 C16:0 chain [cytoplasm] + 0.254413 C16:1 chain [cytoplasm] + 0.284483 C18:0 chain [cytoplasm] + 0.282467 C18:1 chain [cytoplasm]
   Note: pseudo-reaction part of the SLIMEr formalism (PR #112); units in mg/gDWh

168. cardiolipin (1-16:0, 2-18:1, 3-18:1, 4-16:1) [mitochondrial membrane] SLIME rxn
   cardiolipin (1-16:0, 2-18:1, 3-18:1, 4-16:1) [mitochondrial membrane] => 1.40393 cardiolipin backbone [mitochondrial membrane] + 0.256429 C16:0 chain [cytoplasm] + 0.254413 C16:1 chain [cytoplasm] + 0.564934 C18:1 chain [cytoplasm]
   Note: pseudo-reaction part of the SLIMEr formalism (PR #112); units in mg/gDWh

169. cardiolipin (1-16:0, 2-18:1, 3-16:0, 4-18:1) [mitochondrial membrane] SLIME rxn
   cardiolipin (1-16:0, 2-18:1, 3-16:0, 4-18:1) [mitochondrial membrane] => 1.40796 cardiolipin backbone [mitochondrial membrane] + 0.512858 C16:0 chain [cytoplasm] + 0.564934 C18:1 chain [cytoplasm]
   Note: pseudo-reaction part of the SLIMEr formalism (PR #112); units in mg/gDWh

170. cardiolipin (1-16:0, 2-18:1, 3-16:1, 4-18:1) [mitochondrial membrane] SLIME rxn
   cardiolipin (1-16:0, 2-18:1, 3-16:1, 4-18:1) [mitochondrial membrane] => 1.40393 cardiolipin backbone [mitochondrial membrane] + 0.256429 C16:0 chain [cytoplasm] + 0.254413 C16:1 chain [cytoplasm] + 0.564934 C18:1 chain [cytoplasm]
   Note: pseudo-reaction part of the SLIMEr formalism (PR #112); units in mg/gDWh

171. cardiolipin (1-16:1, 2-18:1, 3-16:0, 4-16:1) [mitochondrial membrane] SLIME rxn
   cardiolipin (1-16:1, 2-18:1, 3-16:0, 4-16:1) [mitochondrial membrane] => 1.37789 cardiolipin backbone [mitochondrial membrane] + 0.256429 C16:0 chain [cytoplasm] + 0.508826 C16:1 chain [cytoplasm] + 0.282467 C18:1 chain [cytoplasm]
   Note: pseudo-reaction part of the SLIMEr formalism (PR #112); units in mg/gDWh

172. cardiolipin (1-16:1, 2-18:1, 3-16:1, 4-16:1) [mitochondrial membrane] SLIME rxn
   cardiolipin (1-16:1, 2-18:1, 3-16:1, 4-16:1) [mitochondrial membrane] => 1.37386 cardiolipin backbone [mitochondrial membrane] + 0.763239 C16:1 chain [cytoplasm] + 0.282467 C18:1 chain [cytoplasm]
   Note: pseudo-reaction part of the SLIMEr formalism (PR #112); units in mg/gDWh

173. cardiolipin (1-16:1, 2-18:1, 3-18:0, 4-16:1) [mitochondrial membrane] SLIME rxn
   cardiolipin (1-16:1, 2-18:1, 3-18:0, 4-16:1) [mitochondrial membrane] => 1.40594 cardiolipin backbone [mitochondrial membrane] + 0.508826 C16:1 chain [cytoplasm] + 0.284483 C18:0 chain [cytoplasm] + 0.282467 C18:1 chain [cytoplasm]
   Note: pseudo-reaction part of the SLIMEr formalism (PR #112); units in mg/gDWh

174. cardiolipin (1-16:1, 2-18:1, 3-18:1, 4-16:1) [mitochondrial membrane] SLIME rxn
   cardiolipin (1-16:1, 2-18:1, 3-18:1, 4-16:1) [mitochondrial membrane] => 1.40191 cardiolipin backbone [mitochondrial membrane] + 0.508826 C16:1 chain [cytoplasm] + 0.564934 C18:1 chain [cytoplasm]
   Note: pseudo-reaction part of the SLIMEr formalism (PR #112); units in mg/gDWh

175. cardiolipin (1-16:1, 2-18:1, 3-16:0, 4-18:1) [mitochondrial membrane] SLIME rxn
   cardiolipin (1-16:1, 2-18:1, 3-16:0, 4-18:1) [mitochondrial membrane] => 1.40594 cardiolipin backbone [mitochondrial membrane] + 0.256429 C16:0 chain [cytoplasm] + 0.254413 C16:1 chain [cytoplasm] + 0.564934 C18:1 chain [cytoplasm]
   Note: pseudo-reaction part of the SLIMEr formalism (PR #112); units in mg/gDWh

176. cardiolipin (1-16:1, 2-18:1, 3-16:1, 4-18:1) [mitochondrial membrane] SLIME rxn
   cardiolipin (1-16:1, 2-18:1, 3-16:1, 4-18:1) [mitochondrial membrane] => 1.40191 cardiolipin backbone [mitochondrial membrane] + 0.508826 C16:1 chain [cytoplasm] + 0.564934 C18:1 chain [cytoplasm]
   Note: pseudo-reaction part of the SLIMEr formalism (PR #112); units in mg/gDWh

177. cardiolipin (1-18:1, 2-18:1, 3-16:0, 4-16:1) [mitochondrial membrane] SLIME rxn
   cardiolipin (1-18:1, 2-18:1, 3-16:0, 4-16:1) [mitochondrial membrane] => 1.40594 cardiolipin backbone [mitochondrial membrane] + 0.256429 C16:0 chain [cytoplasm] + 0.254413 C16:1 chain [cytoplasm] + 0.564934 C18:1 chain [cytoplasm]
   Note: pseudo-reaction part of the SLIMEr formalism (PR #112); units in mg/gDWh

178. cardiolipin (1-18:1, 2-18:1, 3-16:1, 4-16:1) [mitochondrial membrane] SLIME rxn
   cardiolipin (1-18:1, 2-18:1, 3-16:1, 4-16:1) [mitochondrial membrane] => 1.40191 cardiolipin backbone [mitochondrial membrane] + 0.508826 C16:1 chain [cytoplasm] + 0.564934 C18:1 chain [cytoplasm]
   Note: pseudo-reaction part of the SLIMEr formalism (PR #112); units in mg/gDWh

179. cardiolipin (1-18:1, 2-18:1, 3-18:0, 4-16:1) [mitochondrial membrane] SLIME rxn
   cardiolipin (1-18:1, 2-18:1, 3-18:0, 4-16:1) [mitochondrial membrane] => 1.434 cardiolipin backbone [mitochondrial membrane] + 0.254413 C16:1 chain [cytoplasm] + 0.284483 C18:0 chain [cytoplasm] + 0.564934 C18:1 chain [cytoplasm]
   Note: pseudo-reaction part of the SLIMEr formalism (PR #112); units in mg/gDWh

180. cardiolipin (1-18:1, 2-18:1, 3-18:1, 4-16:1) [mitochondrial membrane] SLIME rxn
   cardiolipin (1-18:1, 2-18:1, 3-18:1, 4-16:1) [mitochondrial membrane] => 1.42997 cardiolipin backbone [mitochondrial membrane] + 0.254413 C16:1 chain [cytoplasm] + 0.8474 C18:1 chain [cytoplasm]
   Note: pseudo-reaction part of the SLIMEr formalism (PR #112); units in mg/gDWh

181. cardiolipin (1-18:1, 2-18:1, 3-16:0, 4-18:1) [mitochondrial membrane] SLIME rxn
   cardiolipin (1-18:1, 2-18:1, 3-16:0, 4-18:1) [mitochondrial membrane] => 1.434 cardiolipin backbone [mitochondrial membrane] + 0.256429 C16:0 chain [cytoplasm] + 0.8474 C18:1 chain [cytoplasm]
   Note: pseudo-reaction part of the SLIMEr formalism (PR #112); units in mg/gDWh

182. cardiolipin (1-18:1, 2-18:1, 3-16:1, 4-18:1) [mitochondrial membrane] SLIME rxn
   cardiolipin (1-18:1, 2-18:1, 3-16:1, 4-18:1) [mitochondrial membrane] => 1.42997 cardiolipin backbone [mitochondrial membrane] + 0.254413 C16:1 chain [cytoplasm] + 0.8474 C18:1 chain [cytoplasm]
   Note: pseudo-reaction part of the SLIMEr formalism (PR #112); units in mg/gDWh

183. cardiolipin (1-16:0, 2-16:1, 3-18:1, 4-18:1) [mitochondrial membrane] SLIME rxn
   cardiolipin (1-16:0, 2-16:1, 3-18:1, 4-18:1) [mitochondrial membrane] => 1.40393 cardiolipin backbone [mitochondrial membrane] + 0.256429 C16:0 chain [cytoplasm] + 0.254413 C16:1 chain [cytoplasm] + 0.564934 C18:1 chain [cytoplasm]
   Note: pseudo-reaction part of the SLIMEr formalism (PR #112); units in mg/gDWh

184. cardiolipin (1-16:1, 2-16:1, 3-18:1, 4-18:1) [mitochondrial membrane] SLIME rxn
   cardiolipin (1-16:1, 2-16:1, 3-18:1, 4-18:1) [mitochondrial membrane] => 1.40191 cardiolipin backbone [mitochondrial membrane] + 0.508826 C16:1 chain [cytoplasm] + 0.564934 C18:1 chain [cytoplasm]
   Note: pseudo-reaction part of the SLIMEr formalism (PR #112); units in mg/gDWh

185. cardiolipin (1-18:0, 2-16:1, 3-18:1, 4-18:1) [mitochondrial membrane] SLIME rxn
   cardiolipin (1-18:0, 2-16:1, 3-18:1, 4-18:1) [mitochondrial membrane] => 1.43198 cardiolipin backbone [mitochondrial membrane] + 0.254413 C16:1 chain [cytoplasm] + 0.284483 C18:0 chain [cytoplasm] + 0.564934 C18:1 chain [cytoplasm]
   Note: pseudo-reaction part of the SLIMEr formalism (PR #112); units in mg/gDWh

186. cardiolipin (1-18:1, 2-16:1, 3-18:1, 4-18:1) [mitochondrial membrane] SLIME rxn
   cardiolipin (1-18:1, 2-16:1, 3-18:1, 4-18:1) [mitochondrial membrane] => 1.42997 cardiolipin backbone [mitochondrial membrane] + 0.254413 C16:1 chain [cytoplasm] + 0.8474 C18:1 chain [cytoplasm]
   Note: pseudo-reaction part of the SLIMEr formalism (PR #112); units in mg/gDWh

187. cardiolipin (1-16:0, 2-18:1, 3-18:1, 4-18:1) [mitochondrial membrane] SLIME rxn
   cardiolipin (1-16:0, 2-18:1, 3-18:1, 4-18:1) [mitochondrial membrane] => 1.43198 cardiolipin backbone [mitochondrial membrane] + 0.256429 C16:0 chain [cytoplasm] + 0.8474 C18:1 chain [cytoplasm]
   Note: pseudo-reaction part of the SLIMEr formalism (PR #112); units in mg/gDWh

188. cardiolipin (1-16:1, 2-18:1, 3-18:1, 4-18:1) [mitochondrial membrane] SLIME rxn
   cardiolipin (1-16:1, 2-18:1, 3-18:1, 4-18:1) [mitochondrial membrane] => 1.42997 cardiolipin backbone [mitochondrial membrane] + 0.254413 C16:1 chain [cytoplasm] + 0.8474 C18:1 chain [cytoplasm]
   Note: pseudo-reaction part of the SLIMEr formalism (PR #112); units in mg/gDWh